One subsystem of AGORA2 Prevotella veroralis DSM 19559, a genome-scale metabolic model of Prevotella veroralis DSM 19559, version 2.01: 8 reactions and 8 genes.
Reactions are grouped by the subsystem they have in other AGORA2 strains.

1. Alanine Racemase, EC 5.1.1.1
   L-alanine ⇌ D-alanine  (cytoplasm)
   Genes: 1122993.3.1581.peg

2. D-alanine--D-alanine ligase (EC 6.3.2.4)
   2 D-alanine + ATP → ADP + D-Alanyl-D-alanine + H+ + phosphate  (cytoplasm)

3. Argininosuccinate Lyase, EC 4.3.2.1
   N(omega)-(L-Arginino)succinate ⇌ L-arginine + Fumarate  (cytoplasm)
   Genes: 1122993.3.422_25.peg

4. N-Acetyl-L-Aspartate Amidohydrolase, EC 3.5.1.15
   N-acetyl-L-aspartate(2-) + H2O → Acetate + L-aspartate  (cytoplasm)
   Genes: g.29670.CDS.775

5. Asparagine Synthase (Glutamine-Hydrolysing), EC 6.3.5.4
   L-aspartate + ATP + L-glutamine + H2O → AMP + L-asparagine + L-glutamate + H+ + Diphosphate  (cytoplasm)

6. L-Asparagine Amidohydrolase / Cyanoamino Acid Metabolism / Nitrogen Metabolism Ec:3.5.1.1 Ec:3.5.1.38
   L-asparagine + H2O → L-aspartate + Ammonium  (cytoplasm)
   Genes: 1122993.3.502_16.peg

7. L-aspartase, EC 4.3.1.1
   L-aspartate → Fumarate + Ammonium  (cytoplasm)
   Genes: 1122993.3.peg.170

8. Aspartate Transaminase, EC 2.6.1.1
   2-Oxoglutarate + L-aspartate ⇌ L-glutamate + Oxaloacetate  (cytoplasm)
   Genes: 1122993.3.1552.peg or 1122993.3.1675.peg or 1122993.3.2189.peg

Genes: 1122993.3.1581.peg, 1122993.3.422_25.peg, 1122993.3.peg.170, 1122993.3.1552.peg, 1122993.3.1675.peg, 1122993.3.2189.peg, g.29670.CDS.775, 1122993.3.502_16.peg

Subsystem: Alanine and aspartate metabolism